C20 prostanoid biosynthesis in an organism or community that the file does not name
Subsystem of Generated from BioCyc Pathway/Genome Database (bernardnguyen/RetSynth), a genome-scale metabolic model of an organism or community that the file does not name. It holds 7 reactions and 9 genes.

1. Arachidonate:oxygen oxidoreductase
   arachidonate + 2 oxygen → prostaglandin G2  (CCO-CYTOSOL)
   Genes: (HS01815) or (HS01115)

2. RXN-16677
   prostaglandin-H2 + an oxidized electron acceptor + H2O ⇌ prostaglandin G2 + a reduced electron acceptor  (CCO-CYTOSOL)
   Genes: (HS01815) or (HS01115)

3. (5Z,8Z,11Z,14Z)-icosa-5,8,11,14-tetraenoate,hydrogen-donor:oxygen oxidoreductase, EC 1.14.99.1
   arachidonate + 2 oxygen + a reduced electron acceptor → prostaglandin-H2 + H2O + an oxidized electron acceptor  (CCO-CYTOSOL)
   Genes: (HS01815) or (HS01115)

4. (5Z,13E)-(15S)-9alpha,11alpha-Epidioxy-15-hydroxyprosta-5,13-, EC 5.3.99.5
   prostaglandin-H2 → thromboxane A2  (CCO-CYTOSOL)
   Genes: HS00728

5. (5Z,13E)-(15S)-9alpha,11alpha-Epidioxy-15-hydroxyprosta-5,13-, EC 5.3.99.3
   prostaglandin-H2 → prostaglandin E2  (CCO-CYTOSOL)
   Genes: (HS07518) or (HS03359) or (HS07514)

6. (5Z,13E)-(15S)-9alpha,11alpha-Epidioxy-15-hydroxyprosta-5,13-, EC 5.3.99.4
   prostaglandin-H2 → prostaglandin I2  (CCO-CYTOSOL)
   Genes: HS04738

7. (5Z,13E)-(15S)-9alpha,11alpha-Epidioxy-15-hydroxyprosta-5,13-, EC 5.3.99.2
   prostaglandin-H2 → prostaglandin D2  (CCO-CYTOSOL)
   Genes: (HS08788) or (HS02989)

Genes: HS00728, HS01815, HS01115, HS07518, HS03359, HS07514, HS04738, HS08788, HS02989